Path2Models BMID000000140837: Arginine and proline metabolism
Organism: Brucella abortus (strain S19)
58 reactions and 95 genes.
The model assigns no subsystems; reactions are grouped by the KEGG pathway of their KEGG reaction, so a group may be only a fragment of its pathway. Arrows are two-way because the pipeline did not curate directions.

1. 2-(Nomega-L-arginino)succinate arginine-lyase (fumarate-forming) (MNXR782_i), EC 4.3.2.1
   L-argininium(1+) + fumarate(2-) <=> (N(omega)-L-arginino)succinate(1-)  (intracellular)
   Genes: BAbS19_I18600 or MetaCyc_GHI6_1867_MONOMER

2. L-Citrulline:L-aspartate ligase (AMP-forming) (MNXR783_i), EC 6.3.4.5
   H(+) + diphosphate(3-) + AMP + (N(omega)-L-arginino)succinate(1-) <=> L-citrulline zwitterion + ATP + L-aspartate(1-)  (intracellular)
   Genes: BAbS19_I00670 or MetaCyc_GHI6_68_MONOMER

3. Carbamoyl-phosphate:L-ornithine carbamoyltransferase (MNXR3940_i), EC 2.1.3.3
   H(+) + L-citrulline zwitterion + phosphate <=> L-ornithinium(1+) + carbamoyl phosphate(2-)  (intracellular)
   Genes: MetaCyc_GHI6_297_MONOMER

4. L-Arginine amidinohydrolase (MNXR780_i), EC 3.5.3.1
   H2O + L-argininium(1+) <=> L-ornithinium(1+) + urea  (intracellular)
   Genes: BAbS19_II03190 or MetaCyc_GHI6_2367_MONOMER or MetaCyc_GHI6_1843_MONOMER

5. N2-Acetyl-L-ornithine:L-glutamate N-acetyltransferase (MNXR33559_i), EC 2.3.1.35
   L-ornithinium(1+) + N-acetyl-L-glutamate(2-) <=> N(2)-acetyl-L-ornithine zwitterion + L-glutamate  (intracellular)
   Genes: BAbS19_I18210 or MetaCyc_GHI6_1827_MONOMER

6. N2-Acetyl-L-ornithine:2-oxoglutarate aminotransferase (MNXR30610_i), EC 2.6.1.11
   2-oxoglutarate + N(2)-acetyl-L-ornithine zwitterion <=> 2-acetamido-5-oxopentanoate + L-glutamate  (intracellular)
   Genes: BAbS19_I03010 or MetaCyc_GHI6_296_MONOMER

7. N-acetyl-L-glutamate-5-semialdehyde:NADP+ 5-oxidoreductase (phosphrylating) (MNXR571_i), EC 1.2.1.38
   H(+) + N-acetyl-L-gamma-glutamyl phosphate(3-) + NADPH <=> 2-acetamido-5-oxopentanoate + NADP(+) + phosphate  (intracellular)
   Genes: BAbS19_I07560 or MetaCyc_GHI6_747_MONOMER

8. L-Glutamate:NADP+ oxidoreductase (deaminating) (MNXR33333_i), EC 1.4.1.13, 1.4.1.2, 1.4.1.3, 1.4.1.4
   H2O + NADP(+) + L-glutamate <=> H(+) + NH4(+) + 2-oxoglutarate + NADPH  (intracellular)
   Genes: BAbS19_I02150 or BAbS19_I02840 or BAbS19_I14120 or BAbS19_I17080 or BAbS19_II00470 or BAbS19_II00480 or MetaCyc_GHI6_2106_MONOMER or MetaCyc_GHI6_211_MONOMER

9. L-glutamate:NAD+ oxidoreductase (deaminating) (MNXR32818_i), EC 1.4.1.2, 1.4.1.3, 1.4.1.4
   H2O + NAD(+) + L-glutamate <=> H(+) + NADH(2-) + NH4(+) + 2-oxoglutarate  (intracellular)
   Genes: BAbS19_I17080 or BAbS19_I02150 or BAbS19_I02840 or BAbS19_I14120 or BAbS19_II00470 or BAbS19_II00480 or MetaCyc_GHI6_211_MONOMER

10. L-erythro-4-hydroxyglutamate:2-oxoglutarate aminotransferase (MNXR59766_i), EC 2.6.1.1, 2.6.1.23
   2-oxoglutarate + 4-hydroxy-L-glutamate(1-) <=> L-glutamate + D-4-hydroxy-2-oxoglutarate  (intracellular)
   Genes: BAbS19_I14120 or BAbS19_II02850

11. D-Aspartate:2-oxoglutarate aminotransferase (MNXR59767_i), EC 2.6.1.21
   4-hydroxy-L-glutamate(1-) + oxaloacetate <=> D-4-hydroxy-2-oxoglutarate + D-aspartate(1-)  (intracellular)
   Genes: BAbS19_II02850 or BAbS19_I14120

12. D-4-Hydroxy-2-oxoglutarate glyoxylate-lyase (MNXR56317_i), EC 4.1.1.3, 4.1.2.14, 4.1.3.16
   pyruvate + glyoxylate <=> D-4-hydroxy-2-oxoglutarate  (intracellular)
   Genes: BAbS19_II00780

13. L-Glutamate:ammonia ligase (ADP-forming) (MNXR32767_i), EC 6.3.1.2
   H(+) + L-glutamine zwitterion + ADP + phosphate <=> NH4(+) + ATP + L-glutamate  (intracellular)
   Genes: BAbS19_I09480 or BAbS19_II04450 or BAbS19_II04780 or BAbS19_II07970 or MetaCyc_GHI6_942_MONOMER

14. L-Glutamine amidohydrolase (MNXR32746_i), EC 1.4.1.13, 1.4.7.1, 3.5.1.2, 3.5.1.38, 4.3.3.6, 6.3.5.4, 6.3.5.5
   H2O + L-glutamine zwitterion <=> NH4(+) + L-glutamate  (intracellular)
   Genes: BAbS19_II07970 or BAbS19_I09480 or BAbS19_II04450 or BAbS19_II04780 or MetaCyc_GHI6_2106_MONOMER or MetaCyc_GHI6_2843_MONOMER or MetaCyc_GHI6_1397_MONOMER or MetaCyc_GHI6_1401_MONOMER or MetaCyc_GHI6_1846_MONOMER or MetaCyc_GHI6_1848_MONOMER

15. (S)-1-pyrroline-5-carboxylate:NAD+ oxidoreductase (MNXR32068_i), EC 1.5.1.-, 1.5.1.12
   2 H2O + (S)-1-pyrroline-5-carboxylate + NAD(+) <=> H(+) + NADH(2-) + L-glutamate  (intracellular)
   Genes: BAbS19_II04880

16. (S)-1-pyrroline-5-carboxylate:NADP+ oxidoreductase (MNXR32829_i), EC 1.5.1.12
   2 H2O + (S)-1-pyrroline-5-carboxylate + NADP(+) <=> H(+) + NADPH + L-glutamate  (intracellular)
   Genes: BAbS19_II04880 or MetaCyc_GHI6_2532_MONOMER

17. acetyl-CoA:L-glutamate N-acetyltransferase (MNXR30582_i), EC 2.1.4.1, 2.3.1.1
   H(+) + CoA + N-acetyl-L-glutamate(2-) <=> acetyl-CoA(4-) + L-glutamate  (intracellular)
   Genes: BAbS19_I18210 or MetaCyc_GHI6_1827_MONOMER

18. L-Glutamate 5-semialdehyde:NAD+ oxidoreductase (MNXR32297_i), EC 1.5.1.12
   H2O + L-glutamic 5-semialdehyde zwitterion + NAD(+) <=> 2 H(+) + NADH(2-) + L-glutamate  (intracellular)
   Genes: BAbS19_II04880

19. ATP:L-glutamate 5-phosphotransferase (MNXR32778_i), EC 2.7.2.11
   ATP + L-glutamate <=> L-gamma-glutamyl phosphate(2-) + ADP  (intracellular)
   Genes: BAbS19_I17320 or MetaCyc_GHI6_1731_MONOMER

20. L-glutamate-5-semialdehyde:NADP+ 5-oxidoreductase (phosphorylating) (MNXR2454_i), EC 1.2.1.41
   H(+) + L-gamma-glutamyl phosphate(2-) + NADPH <=> L-glutamic 5-semialdehyde zwitterion + NADP(+) + phosphate  (intracellular)
   Genes: BAbS19_I17310 or MetaCyc_GHI6_1730_MONOMER

21. R03314 (MNXR2453_i)
   H(+) + H2O + (S)-1-pyrroline-5-carboxylate <=> L-glutamic 5-semialdehyde zwitterion  (intracellular)

22. L-Proline:NADP+ 5-oxidoreductase (MNXR55820_i), EC 1.5.1.2
   2 H(+) + (S)-1-pyrroline-5-carboxylate + NADPH <=> L-proline + NADP(+)  (intracellular)
   Genes: BAbS19_II04310 or BAbS19_II04880 or MetaCyc_GHI6_2475_MONOMER

23. trans-4-Hydroxy-L-proline:NADP+ 5-oxidoreductase (MNXR3012_i), EC 1.5.1.12, 1.5.1.2
   H(+) + H(+) + NADPH + 1-pyrroline-3-hydroxy-5-carboxylate <=> NADP(+) + trans-4-hydroxy-L-proline zwitterion  (intracellular)
   Genes: BAbS19_II04310

24. trans-4-Hydroxy-L-proline:NAD+ 5-oxidoreductase (MNXR3011_i), EC 1.5.1.12, 1.5.1.2
   H(+) + H(+) + NADH(2-) + 1-pyrroline-3-hydroxy-5-carboxylate <=> NAD(+) + trans-4-hydroxy-L-proline zwitterion  (intracellular)
   Genes: BAbS19_II04310

25. trans-4-Hydroxy-L-proline 2-epimerase (MNXR5442_i), EC 5.1.1.8
   cis-4-hydroxy-D-proline zwitterion <=> trans-4-hydroxy-L-proline zwitterion  (intracellular)
   Genes: BAbS19_I16820 or MetaCyc_GHI6_1681_MONOMER

26. trans-4-Hydroxy-L-proline:(acceptor) oxidoreductase (MNXR59472_i), EC 1.5.-.-, 1.5.1.12, 1.5.99.8
   H(+) + FADH2 + 1-pyrroline-3-hydroxy-5-carboxylate <=> trans-4-hydroxy-L-proline zwitterion + FAD  (intracellular)
   Genes: BAbS19_II04310

27. L-Proline:NAD+ 5-oxidoreductase (MNXR4062_i), EC 1.5.1.2, 1.5.99.8
   H(+) + H(+) + NADH(2-) + (S)-1-pyrroline-5-carboxylate <=> L-proline + NAD(+)  (intracellular)
   Genes: BAbS19_II04310 or BAbS19_II04880

28. L-1-Pyrroline-3-hydroxy-5-carboxylate:NAD+ oxidoreductase (MNXR26532_i), EC 1.5.1.-, 1.5.1.12
   2 H2O + NAD(+) + 1-pyrroline-3-hydroxy-5-carboxylate <=> H(+) + NADH(2-) + 4-hydroxy-L-glutamate(1-)  (intracellular)
   Genes: BAbS19_II04880 or MetaCyc_GHI6_2532_MONOMER

29. L-1-Pyrroline-3-hydroxy-5-carboxylate:NADP+ oxidoreductase (MNXR26535_i), EC 1.5.1.12
   2 H2O + NADP(+) + 1-pyrroline-3-hydroxy-5-carboxylate <=> H(+) + 4-hydroxy-L-glutamate(1-) + NADPH  (intracellular)
   Genes: BAbS19_II04880

30. L-erythro-4-Hydroxyglutamate:NAD+ oxidoreductase (MNXR54919_i), EC 1.5.1.12, 1.5.99.8
   H2O + L-4-hydroxyglutamate semialdehyde + NAD(+) <=> 2 H(+) + NADH(2-) + 4-hydroxy-L-glutamate(1-)  (intracellular)
   Genes: BAbS19_II04880

31. R07417 (MNXR17281_i), EC 1.2.1.-
   H(+) + H(+) + NADH(2-) + 4-(L-gamma-glutamylamino)butanoate <=> gamma-glutamyl-gamma-aminobutyraldehyde + H2O + NAD(+)  (intracellular)
   Genes: BAbS19_II10540

32. R07415 (MNXR2613_i), EC 1.4.3.-
   gamma-L-glutamylputrescinium(1+) + H2O + dioxygen <=> gamma-glutamyl-gamma-aminobutyraldehyde + NH4(+) + hydrogen peroxide  (intracellular)
   Genes: BAbS19_II04430

33. R07418 (MNXR2598_i), EC 1.2.1.-
   2 H(+) + 4-(L-gamma-glutamylamino)butanoate + NADPH <=> gamma-glutamyl-gamma-aminobutyraldehyde + H2O + NADP(+)  (intracellular)
   Genes: BAbS19_II10540

34. 4-Aminobutyraldehyde:NAD+ oxidoreductase (MNXR14923_i), EC 1.2.1.3
   H2O + 4-ammoniobutanal + NADP(+) <=> 2 H(+) + 4-aminobutanoate + NADPH  (intracellular)
   Genes: BAbS19_I01980 or BAbS19_II03100 or BAbS19_II05330 or BAbS19_II09050

35. 4-aminobutanal:NAD+ 1-oxidoreductase (MNXR337_i), EC 1.2.1.-, 1.2.1.19, 1.2.1.3
   H2O + 4-ammoniobutanal + NAD(+) <=> 2 H(+) + NADH(2-) + 4-aminobutanoate  (intracellular)
   Genes: BAbS19_I01980 or BAbS19_II03100 or BAbS19_II05330 or BAbS19_II09050 or MetaCyc_GHI6_2940_MONOMER

36. N4-Acetylaminobutanal:NAD+ oxidoreductase (MNXR3689_i), EC 1.2.1.3
   2 H(+) + NADH(2-) + 4-acetamidobutanoate <=> 4-acetamidobutanal + H2O + NAD(+)  (intracellular)
   Genes: BAbS19_I01980 or BAbS19_II03100 or BAbS19_II05330 or BAbS19_II09050 or MetaCyc_GHI6_2359_MONOMER or MetaCyc_GHI6_2576_MONOMER or MetaCyc_GHI6_2808_MONOMER or MetaCyc_GHI6_2949_MONOMER or MetaCyc_GHI6_2990_MONOMER or MetaCyc_GHI6_3087_MONOMER or MetaCyc_GHI6_3093_MONOMER or MetaCyc_GHI6_3103_MONOMER or MetaCyc_GHI6_194_MONOMER or MetaCyc_GHI6_361_MONOMER or MetaCyc_GHI6_1548_MONOMER or MetaCyc_GHI6_1925_MONOMER

37. N-succinyl-L-glutamate 5-semialdehyde:NAD+ oxidoreductase (MNXR4831_i), EC 1.2.1.71
   2 H(+) + NADH(2-) + N-(3-carboxylatopropanoyl)-L-glutamate(3-) <=> N-succinyl-L-glutamic 5-semialdehyde(2-) + H2O + NAD(+)  (intracellular)
   Genes: MetaCyc_GHI6_2359_MONOMER or MetaCyc_GHI6_2576_MONOMER or MetaCyc_GHI6_2808_MONOMER or MetaCyc_GHI6_2949_MONOMER or MetaCyc_GHI6_2990_MONOMER or MetaCyc_GHI6_3087_MONOMER or MetaCyc_GHI6_3093_MONOMER or MetaCyc_GHI6_3103_MONOMER or MetaCyc_GHI6_194_MONOMER or MetaCyc_GHI6_361_MONOMER or MetaCyc_GHI6_1548_MONOMER or MetaCyc_GHI6_1925_MONOMER

38. N2-succinyl-L-ornithine:2-oxoglutarate 5-aminotransferase (MNXR32423_i), EC 2.6.1.81
   N(2)-succinyl-L-ornithinate(1-) + 2-oxoglutarate <=> N-succinyl-L-glutamic 5-semialdehyde(2-) + L-glutamate  (intracellular)
   Genes: MetaCyc_GHI6_296_MONOMER

39. putrescine:2-oxoglutarate aminotransferase (MNXR32288_i), EC 2.6.1.29, 2.6.1.82
   putrescine + 2-oxoglutarate <=> 4-ammoniobutanal + L-glutamate  (intracellular)
   Genes: BAbS19_II03620 or MetaCyc_GHI6_296_MONOMER

40. N-succinyl-L-glutamate amidohydrolase (MNXR32394_i), EC 3.5.1.96
   succinate(2-) + L-glutamate <=> N-(3-carboxylatopropanoyl)-L-glutamate(3-) + H2O  (intracellular)

41. Urea amidohydrolase (MNXR5297_i), EC 3.5.1.5
   2 H(+) + urea + H2O <=> CO(2) + 2 NH4(+)  (intracellular)
   Genes: BAbS19_I02700 or BAbS19_I02710 or BAbS19_I02720 or BAbS19_I12840 or BAbS19_I12850 or BAbS19_I12860 or MetaCyc_GHI6_265_MONOMER or MetaCyc_GHI6_266_MONOMER or MetaCyc_GHI6_267_MONOMER or MetaCyc_GHI6_1277_MONOMER or MetaCyc_GHI6_1278_MONOMER or MetaCyc_GHI6_1279_MONOMER

42. L-ornithine carboxy-lyase (putrescine-forming) (MNXR3986_i), EC 4.1.1.17
   H(+) + L-ornithinium(1+) <=> putrescine + CO(2)  (intracellular)
   Genes: BAbS19_II00910

43. carboxyspermidine carboxy-lyase (spermidine-forming) (MNXR61034_i), EC 4.1.1.-, 4.1.1.96
   H(+) + carboxyspermidine <=> spermidine(3+) + CO(2)  (intracellular)
   Genes: BAbS19_I03330

44. carboxynorspermidine carboxy-lyase (norspermidine-forming) (MNXR61035_i), EC 4.1.1.-, 4.1.1.96
   H(+) + carboxynorspermidine <=> CO(2) + bis(3-azaniumylpropyl)azanium  (intracellular)
   Genes: BAbS19_I03330

45. ATP:carbamate phosphotransferase (MNXR1064_i), EC 2.7.2.2
   2 H(+) + carbamoyl phosphate(2-) + ADP <=> CO(2) + NH4(+) + ATP  (intracellular)

46. L-arginine carboxy-lyase (agmatine-forming) (MNXR778_i), EC 4.1.1.19
   H(+) + L-argininium(1+) <=> CO(2) + agmatinium(2+)  (intracellular)

47. Agmatine amidinohydrolase (MNXR558_i), EC 3.5.3.11
   H2O + agmatinium(2+) <=> urea + putrescine  (intracellular)
   Genes: BAbS19_I07570 or BAbS19_I18360 or MetaCyc_GHI6_748_MONOMER or MetaCyc_GHI6_1843_MONOMER

48. Creatine amidinohydrolase (MNXR7024_i), EC 3.5.3.3
   H2O + creatine zwitterion <=> urea + sarcosine  (intracellular)

49. N2-succinyl-L-arginine iminohydrolase (decarboxylating) (MNXR4763_i), EC 2.6.1.69, 3.5.3.23
   2 H(+) + N(2)-(3-carboxylatopropionyl)-L-arginine(1-) + 2 H2O <=> N(2)-succinyl-L-ornithinate(1-) + CO(2) + 2 NH4(+)  (intracellular)

50. Carbon-dioxide:ammonia ligase (ADP-forming,carbamate-phosphorylating) (MNXR6370_i), EC 6.3.4.16
   3 H(+) + carbamoyl phosphate(2-) + 2 ADP + phosphate <=> CO(2) + NH4(+) + H2O + 2 ATP  (intracellular)
   Genes: MetaCyc_GHI6_1397_MONOMER or MetaCyc_GHI6_1401_MONOMER

51. 4-Guanidinobutanamide amidohydrolase (MNXR55041_i), EC 3.5.1.4
   H2O + 4-guanidiniumylbutanamide(1+) <=> 4-guanidinobutanoic acid zwitterion + NH4(+)  (intracellular)
   Genes: BAbS19_II00900 or BAbS19_II09890 or MetaCyc_GHI6_2147_MONOMER or MetaCyc_GHI6_3034_MONOMER or MetaCyc_GHI6_551_MONOMER

52. L-ornithine ammonia-lyase (cyclizing; L-proline-forming) (MNXR3985_i), EC 4.3.1.12
   L-ornithinium(1+) <=> L-proline + NH4(+)  (intracellular)
   Genes: BAbS19_II03200 or MetaCyc_GHI6_2368_MONOMER

53. 1-Pyrroline-4-hydroxy-2-carboxylate aminohydrolase (decyclizing) (MNXR5984_i), EC 3.5.4.22
   H(+) + 4-hydroxy-1-pyrroline-2-carboxylate + H2O <=> NH4(+) + 2,5-dioxopentanoate  (intracellular)
   Genes: MetaCyc_GHI6_615_MONOMER

54. L-proline:(acceptor) oxidoreductase (MNXR56693_i), EC 1.5.99.8
   H(+) + AH2 + (S)-1-pyrroline-5-carboxylate <=> L-proline + an oxidized electron acceptor  (intracellular)
   Genes: BAbS19_II04880 or BAbS19_II04310 or MetaCyc_GHI6_2532_MONOMER

55. R00135 (MNXR59113_i), EC 3.4.11.5
   H2O + a peptide <=> L-proline + a peptide  (intracellular)
   Genes: BAbS19_I03140

56. N2-Acetyl-L-ornithine amidohydrolase (MNXR437_i), EC 3.5.1.14, 3.5.1.16
   H2O + N(2)-acetyl-L-ornithine zwitterion <=> L-ornithinium(1+) + acetate  (intracellular)
   Genes: BAbS19_I18210 or MetaCyc_GHI6_1170_MONOMER

57. ATP:N-acetyl-L-glutamate 5-phosphotransferase (MNXR382_i), EC 2.7.2.8
   ATP + N-acetyl-L-glutamate(2-) <=> N-acetyl-L-gamma-glutamyl phosphate(3-) + ADP  (intracellular)
   Genes: BAbS19_II09140 or MetaCyc_GHI6_2958_MONOMER

58. Creatinine amidohydrolase (MNXR6028_i), EC 3.5.2.10
   creatinine + H2O <=> creatine zwitterion  (intracellular)
   Genes: BAbS19_II02360 or MetaCyc_GHI6_2286_MONOMER

Genes: BAbS19_I02700, BAbS19_I02710, BAbS19_I02720, BAbS19_I12840, BAbS19_I12850, BAbS19_I12860, MetaCyc_GHI6_265_MONOMER, MetaCyc_GHI6_266_MONOMER, MetaCyc_GHI6_267_MONOMER, MetaCyc_GHI6_1277_MONOMER, MetaCyc_GHI6_1278_MONOMER, MetaCyc_GHI6_1279_MONOMER, BAbS19_I00670, MetaCyc_GHI6_68_MONOMER, BAbS19_I18600, MetaCyc_GHI6_1867_MONOMER, BAbS19_I17080, BAbS19_I02150, BAbS19_I02840, BAbS19_I14120, BAbS19_II00470, BAbS19_II00480, MetaCyc_GHI6_211_MONOMER, MetaCyc_GHI6_2106_MONOMER, BAbS19_I09480, BAbS19_II04450, BAbS19_II04780, BAbS19_II07970, MetaCyc_GHI6_942_MONOMER, MetaCyc_GHI6_2843_MONOMER, MetaCyc_GHI6_1397_MONOMER, MetaCyc_GHI6_1401_MONOMER, MetaCyc_GHI6_1846_MONOMER, MetaCyc_GHI6_1848_MONOMER, BAbS19_II04880, MetaCyc_GHI6_2532_MONOMER, BAbS19_II03190, MetaCyc_GHI6_2367_MONOMER, MetaCyc_GHI6_1843_MONOMER, BAbS19_I18210, MetaCyc_GHI6_1827_MONOMER, BAbS19_II09140, MetaCyc_GHI6_2958_MONOMER, BAbS19_I07560, MetaCyc_GHI6_747_MONOMER, BAbS19_I03010, MetaCyc_GHI6_296_MONOMER, BAbS19_II04310, MetaCyc_GHI6_2475_MONOMER, BAbS19_I03140, BAbS19_II02850, BAbS19_II00780, BAbS19_II00900, BAbS19_II09890, MetaCyc_GHI6_2147_MONOMER, MetaCyc_GHI6_3034_MONOMER, MetaCyc_GHI6_551_MONOMER, BAbS19_I07570, BAbS19_I18360, MetaCyc_GHI6_748_MONOMER, BAbS19_II00910, BAbS19_I17320, MetaCyc_GHI6_1731_MONOMER, BAbS19_I17310, MetaCyc_GHI6_1730_MONOMER, BAbS19_II04430, BAbS19_II10540, BAbS19_II03620, BAbS19_I01980, BAbS19_II03100, BAbS19_II05330, BAbS19_II09050, MetaCyc_GHI6_2940_MONOMER, MetaCyc_GHI6_2359_MONOMER, MetaCyc_GHI6_2576_MONOMER, MetaCyc_GHI6_2808_MONOMER, MetaCyc_GHI6_2949_MONOMER, MetaCyc_GHI6_2990_MONOMER, MetaCyc_GHI6_3087_MONOMER, MetaCyc_GHI6_3093_MONOMER, MetaCyc_GHI6_3103_MONOMER, MetaCyc_GHI6_194_MONOMER, MetaCyc_GHI6_361_MONOMER, MetaCyc_GHI6_1548_MONOMER, MetaCyc_GHI6_1925_MONOMER, BAbS19_II03200, MetaCyc_GHI6_2368_MONOMER, BAbS19_II02360, MetaCyc_GHI6_2286_MONOMER, BAbS19_I16820, MetaCyc_GHI6_1681_MONOMER, BAbS19_I03330, MetaCyc_GHI6_1170_MONOMER, MetaCyc_GHI6_297_MONOMER, MetaCyc_GHI6_615_MONOMER